Metabolic pathways - Bacillus cereus ATCC 10987 (part 2 of 8)
KEGG pathway bca01100
Organism: Bacillus cereus ATCC 10987 (Prokaryotes > Bacteria > Bacilli > Bacillus)
Genes are placed on KEGG's reference pathway by orthology. The organism may not use every step.

Glycolysis (Embden-Meyerhof pathway), glucose => pyruvate (module M00001, complete in this genome)
Step 6: D-Glyceraldehyde 3-phosphate <=> 3-Phospho-D-glyceroyl phosphate. D-Glyceraldehyde 3-phosphate + Orthophosphate + NAD+ <=> 3-Phospho-D-glyceroyl phosphate + NADH + H+ (R01061, EC 1.2.1.12, 1.2.1.59). Catalysed by glyceraldehyde 3-phosphate dehydrogenase (phosphorylating): gap (BCE_5242); glyceraldehyde-3-phosphate dehydrogenase (NAD(P)+) (phosphorylating): gap (BCE_4714). Alternatively: D-Glyceraldehyde 3-phosphate + Orthophosphate + NADP+ <=> 3-Phospho-D-glyceroyl phosphate + NADPH + H+ (R01063, EC 1.2.1.59). Catalysed by glyceraldehyde-3-phosphate dehydrogenase (NAD(P)+) (phosphorylating): gap.
Step 7: 3-Phospho-D-glyceroyl phosphate <=> 3-Phospho-D-glycerate. ATP + 3-Phospho-D-glycerate <=> ADP + 3-Phospho-D-glyceroyl phosphate (R01512, EC 2.7.2.3). Catalysed by phosphoglycerate kinase: pgk (BCE_5241).
Step 8: 3-Phospho-D-glycerate <=> 2-Phospho-D-glycerate. 2-Phospho-D-glycerate <=> 3-Phospho-D-glycerate (R01518, EC 5.4.2.11, 5.4.2.12). Catalysed by 2,3-bisphosphoglycerate-dependent phosphoglycerate mutase: BCE_1822, BCE_2160, gpm (BCE_2520), gpmA (BCE_3765), BCE_3778, BCE_5107; 2,3-bisphosphoglycerate-independent phosphoglycerate mutase: gpmA (BCE_5239).
Step 9: 2-Phospho-D-glycerate <=> Phosphoenolpyruvate. 2-Phospho-D-glycerate <=> Phosphoenolpyruvate + H2O (R00658, EC 4.2.1.11). Catalysed by enolase 1/2/3: eno (BCE_5238).
Step 10: Phosphoenolpyruvate <=> Pyruvate. ATP + Pyruvate <=> ADP + Phosphoenolpyruvate (R00200, EC 2.7.1.40). Catalysed by pyruvate kinase: pykA (BCE_3352), pykA (BCE_4729).

Catechol meta-cleavage, catechol => acetyl-CoA / 4-methylcatechol => propanoyl-CoA (module M00569, complete in this genome)
Step 1: Catechol <=> 2-Hydroxymuconate semialdehyde. Catechol + Oxygen <=> 2-Hydroxymuconate semialdehyde (R00816, EC 1.13.11.2). Catalysed by catechol 2,3-dioxygenase: BCE_3544, BCE_4441.
Step 2: 2-Hydroxymuconate semialdehyde <=> 2-Hydroxymuconate. 2-Hydroxymuconate semialdehyde + NAD+ + H2O <=> 2-Hydroxymuconate + NADH + H+ (R02762, EC 1.2.1.85). Catalysed by aminomuconate-semialdehyde/2-hydroxymuconate-6-semialdehyde dehydrogenase: BCE_2154.
Step 3: 2-Hydroxymuconate <=> gamma-Oxalocrotonate (R03966, EC 5.3.2.6). Catalysed by 4-oxalocrotonate tautomerase: BCE_2159, BCE_5507.
Step 4: gamma-Oxalocrotonate <=> 2-Hydroxy-2,4-pentadienoate. gamma-Oxalocrotonate <=> 2-Hydroxy-2,4-pentadienoate + CO2 (R02602, EC 4.1.1.77). Catalysed by 2-oxo-3-hexenedioate decarboxylase: BCE_2158.
Step 5: 2-Hydroxy-2,4-pentadienoate <=> 4-Hydroxy-2-oxopentanoate. 2-Hydroxy-2,4-pentadienoate + H2O <=> 4-Hydroxy-2-oxopentanoate (R02601, EC 4.2.1.80). Catalysed by 2-keto-4-pentenoate hydratase: BCE_2155.
Step 6: 4-Hydroxy-2-oxopentanoate <=> Pyruvate + Acetaldehyde. Acetaldehyde + Pyruvate <=> 4-Hydroxy-2-oxopentanoate (R00750, EC 4.1.3.39). Catalysed by 4-hydroxy 2-oxovalerate aldolase: BCE_2157.
Step 7: Acetaldehyde <=> Acetyl-CoA. Acetaldehyde + CoA + NAD+ <=> Acetyl-CoA + NADH + H+ (R00228, EC 1.2.1.10). Catalysed by acetaldehyde dehydrogenase / alcohol dehydrogenase: BCE_4453; acetaldehyde dehydrogenase: BCE_2156.
Step 8: New starting compound: 4-Methylcatechol <=> 2-Hydroxy-5-methyl-cis,cis-muconic semialdehyde. 4-Methylcatechol + Oxygen <=> 2-Hydroxy-5-methyl-cis,cis-muconic semialdehyde (R05295, EC 1.13.11.2). Catalysed by catechol 2,3-dioxygenase: BCE_3544, BCE_4441.
Step 9: 2-Hydroxy-5-methyl-cis,cis-muconic semialdehyde <=> 2-Hydroxy-5-methyl-cis,cis-muconate. 2-Hydroxy-5-methyl-cis,cis-muconic semialdehyde + NAD+ + H2O <=> 2-Hydroxy-5-methyl-cis,cis-muconate + NADH + H+ (R05353, EC 1.2.1.85). Catalysed by aminomuconate-semialdehyde/2-hydroxymuconate-6-semialdehyde dehydrogenase: BCE_2154.
Step 10: 2-Hydroxy-5-methyl-cis,cis-muconate <=> 2-Oxo-5-methyl-cis-muconate (R05389, EC 5.3.2.6). Catalysed by 4-oxalocrotonate tautomerase: BCE_2159, BCE_5507.
Step 11: 2-Oxo-5-methyl-cis-muconate <=> 2-Hydroxy-cis-hex-2,4-dienoate. 2-Oxo-5-methyl-cis-muconate <=> 2-Hydroxy-cis-hex-2,4-dienoate + CO2 (R05374, EC 4.1.1.77). Catalysed by 2-oxo-3-hexenedioate decarboxylase: BCE_2158.
Step 12: 2-Hydroxy-cis-hex-2,4-dienoate <=> 4-Hydroxy-2-oxohexanoic acid. Reaction R05864. No gene is listed for this step.
Step 13: 4-Hydroxy-2-oxohexanoic acid <=> Pyruvate + Propanal. Reaction R05298. No gene is listed for this step.
Step 14: Propanal <=> Propanoyl-CoA. Reaction R09097. No gene is listed for this step.

Histidine biosynthesis, PRPP => histidine (module M00026, complete in this genome)
Step 1: 5-Phospho-alpha-D-ribose 1-diphosphate <=> 1-(5-Phospho-D-ribosyl)-ATP. 1-(5-Phospho-D-ribosyl)-ATP + Diphosphate <=> ATP + 5-Phospho-alpha-D-ribose 1-diphosphate (R01071, EC 2.4.2.17). Catalysed by ATP phosphoribosyltransferase: hisG (BCE_1525); ATP phosphoribosyltransferase regulatory subunit: BCE_1524.
Step 2: 1-(5-Phospho-D-ribosyl)-ATP <=> Phosphoribosyl-AMP. 1-(5-Phospho-D-ribosyl)-ATP + H2O <=> Phosphoribosyl-AMP + Diphosphate (R04035, EC 3.6.1.31). Catalysed by phosphoribosyl-ATP pyrophosphohydrolase: BCE_1532.
Step 3: Phosphoribosyl-AMP <=> 5-(5-Phospho-D-ribosylaminoformimino)-1-(5-phosphoribosyl)-imidazole-4-carboxamide. Phosphoribosyl-AMP + H2O <=> 5-(5-Phospho-D-ribosylaminoformimino)-1-(5-phosphoribosyl)-imidazole-4-carboxamide (R04037, EC 3.5.4.19). Catalysed by phosphoribosyl-AMP cyclohydrolase: hisI (BCE_1531).
Step 4: 5-(5-Phospho-D-ribosylaminoformimino)-1-(5-phosphoribosyl)-imidazole-4-carboxamide <=> N-(5'-Phospho-D-1'-ribulosylformimino)-5-amino-1-(5''-phospho-D-ribosyl)-4-imidazolecarboxamide (R04640, EC 5.3.1.16). Catalysed by phosphoribosylformimino-5-aminoimidazole carboxamide ribotide isomerase: hisA (BCE_1529).
Step 5: N-(5'-Phospho-D-1'-ribulosylformimino)-5-amino-1-(5''-phospho-D-ribosyl)-4-imidazolecarboxamide <=> D-erythro-1-(Imidazol-4-yl)glycerol 3-phosphate. N-(5'-Phospho-D-1'-ribulosylformimino)-5-amino-1-(5''-phospho-D-ribosyl)-4-imidazolecarboxamide + L-Glutamine <=> D-erythro-1-(Imidazol-4-yl)glycerol 3-phosphate + 1-(5'-Phosphoribosyl)-5-amino-4-imidazolecarboxamide + L-Glutamate (R04558, EC 4.3.2.10). Catalysed by imidazole glycerol-phosphate synthase subunit HisF: hisF (BCE_1530); imidazole glycerol-phosphate synthase subunit HisH: hisH (BCE_1528).
Step 6: D-erythro-1-(Imidazol-4-yl)glycerol 3-phosphate <=> 3-(Imidazol-4-yl)-2-oxopropyl phosphate. D-erythro-1-(Imidazol-4-yl)glycerol 3-phosphate <=> 3-(Imidazol-4-yl)-2-oxopropyl phosphate + H2O (R03457, EC 4.2.1.19). Catalysed by imidazoleglycerol-phosphate dehydratase: hisB (BCE_1527).
Step 7: 3-(Imidazol-4-yl)-2-oxopropyl phosphate <=> L-Histidinol phosphate. L-Histidinol phosphate + 2-Oxoglutarate <=> 3-(Imidazol-4-yl)-2-oxopropyl phosphate + L-Glutamate (R03243, EC 2.6.1.9). Catalysed by histidinol-phosphate aminotransferase: hisC (BCE_1645), hisC (BCE_2996).
Step 8: L-Histidinol phosphate <=> L-Histidinol. L-Histidinol phosphate + H2O <=> L-Histidinol + Orthophosphate (R03013, EC 3.1.3.15). Catalysed by histidinol-phosphatase (PHP family): BCE_1533.
Step 9: L-Histidinol <=> L-Histidinal. L-Histidinol + NAD+ <=> L-Histidinal + NADH + H+ (R03012, EC 1.1.1.23). Catalysed by histidinol dehydrogenase: hisD (BCE_1526).
Step 10: L-Histidinal <=> L-Histidine. L-Histidinal + H2O + NAD+ <=> L-Histidine + NADH + H+ (R01163, EC 1.1.1.23). Catalysed by histidinol dehydrogenase: hisD.

Lysine biosynthesis, acetyl-DAP pathway, aspartate => lysine (module M00525, complete in this genome)
Step 1: L-Aspartate <=> 4-Phospho-L-aspartate. ATP + L-Aspartate <=> ADP + 4-Phospho-L-aspartate (R00480, EC 2.7.2.4). Catalysed by aspartate kinase: dapG (BCE_1883), dapG (BCE_3837).
Step 2: 4-Phospho-L-aspartate <=> L-Aspartate 4-semialdehyde. L-Aspartate 4-semialdehyde + Orthophosphate + NADP+ <=> 4-Phospho-L-aspartate + NADPH + H+ (R02291, EC 1.2.1.11). Catalysed by aspartate-semialdehyde dehydrogenase: asd (BCE_2465), asd (BCE_3838).
Step 3: L-Aspartate 4-semialdehyde <=> (2S,4S)-4-Hydroxy-2,3,4,5-tetrahydrodipicolinate. L-Aspartate 4-semialdehyde + Pyruvate <=> (2S,4S)-4-Hydroxy-2,3,4,5-tetrahydrodipicolinate + H2O (R10147, EC 4.3.3.7). Catalysed by 4-hydroxy-tetrahydrodipicolinate synthase: dapA (BCE_2861), BCE_3836.
Step 4: (2S,4S)-4-Hydroxy-2,3,4,5-tetrahydrodipicolinate <=> 2,3,4,5-Tetrahydrodipicolinate. 2,3,4,5-Tetrahydrodipicolinate + NAD+ + H2O <=> (2S,4S)-4-Hydroxy-2,3,4,5-tetrahydrodipicolinate + NADH + H+ (R04198, EC 1.17.1.8). Catalysed by 4-hydroxy-tetrahydrodipicolinate reductase: dapB (BCE_1661). Alternatively: 2,3,4,5-Tetrahydrodipicolinate + NADP+ + H2O <=> (2S,4S)-4-Hydroxy-2,3,4,5-tetrahydrodipicolinate + NADPH + H+ (R04199, EC 1.17.1.8). Catalysed by 4-hydroxy-tetrahydrodipicolinate reductase: dapB.
Step 5: 2,3,4,5-Tetrahydrodipicolinate <=> N-Acetyl-L-2-amino-6-oxopimelate. 2,3,4,5-Tetrahydrodipicolinate + Acetyl-CoA + H2O <=> N-Acetyl-L-2-amino-6-oxopimelate + CoA (R04364, EC 2.3.1.89). Catalysed by tetrahydrodipicolinate N-acetyltransferase: BCE_4030.
Step 6: N-Acetyl-L-2-amino-6-oxopimelate <=> N6-Acetyl-LL-2,6-diaminoheptanedioate. N6-Acetyl-LL-2,6-diaminoheptanedioate + 2-Oxoglutarate <=> N-Acetyl-L-2-amino-6-oxopimelate + L-Glutamate (R04467, EC 2.6.1.-). Catalysed by aminotransferase: BCE_4060.
Step 7: N6-Acetyl-LL-2,6-diaminoheptanedioate <=> LL-2,6-Diaminoheptanedioate. N6-Acetyl-LL-2,6-diaminoheptanedioate + H2O <=> Acetate + LL-2,6-Diaminoheptanedioate (R02733, EC 3.5.1.47). Catalysed by N-acetyldiaminopimelate deacetylase: BCE_4029.
Step 8: LL-2,6-Diaminoheptanedioate <=> meso-2,6-Diaminoheptanedioate (R02735, EC 5.1.1.7). Catalysed by diaminopimelate epimerase: dapF (BCE_5074).
Step 9: meso-2,6-Diaminoheptanedioate <=> L-Lysine. meso-2,6-Diaminoheptanedioate <=> L-Lysine + CO2 (R00451, EC 4.1.1.20). Catalysed by diaminopimelate decarboxylase: lysA (BCE_1542).

Methionine biosynthesis, aspartate => homoserine => methionine (module M00017, complete in this genome)
Step 1: L-Aspartate <=> 4-Phospho-L-aspartate. Reaction R00480 (dapG), as in step 1 of module M00525.
Step 2: 4-Phospho-L-aspartate <=> L-Aspartate 4-semialdehyde. Reaction R02291 (asd), as in step 2 of module M00525.
Step 3: L-Aspartate 4-semialdehyde <=> L-Homoserine. L-Homoserine + NAD+ <=> L-Aspartate 4-semialdehyde + NADH + H+ (R01773, EC 1.1.1.3). Catalysed by homoserine dehydrogenase: hom (BCE_2051), BCE_2626, hom (BCE_5533). Alternatively: L-Homoserine + NADP+ <=> L-Aspartate 4-semialdehyde + NADPH + H+ (R01775, EC 1.1.1.3). Catalysed by homoserine dehydrogenase: hom, BCE_2626.
Step 4: L-Homoserine <=> O-Succinyl-L-homoserine. Succinyl-CoA + L-Homoserine <=> CoA + O-Succinyl-L-homoserine (R01777, EC 2.3.1.46). Catalysed by homoserine O-acetyltransferase/O-succinyltransferase: BCE_4873; homoserine O-succinyltransferase/O-acetyltransferase: metA (BCE_5534).
Step 5: O-Succinyl-L-homoserine <=> L-Cystathionine. O-Succinyl-L-homoserine + L-Cysteine <=> L-Cystathionine + Succinate (R03260, EC 2.5.1.48). Catalysed by cystathionine gamma-synthase: metC (BCE_4336).
Step 6: From the product of step 3: L-Homoserine <=> O-Phospho-L-homoserine. ATP + L-Homoserine <=> ADP + O-Phospho-L-homoserine (R01771, EC 2.7.1.39). Catalysed by homoserine kinase: thrB (BCE_2053).
Step 7: O-Phospho-L-homoserine <=> L-Cystathionine. Reaction R13363. No gene is listed for this step.
Step 8: L-Cystathionine <=> L-Homocysteine. L-Cystathionine + H2O <=> L-Homocysteine + Ammonia + Pyruvate (R01286, EC 4.4.1.13). Catalysed by cysteine-S-conjugate beta-lyase: metC (BCE_4337); cysteine-S-conjugate beta-lyase: BCE_5045.
Step 9: L-Homocysteine <=> L-Methionine. 5-Methyltetrahydrofolate + L-Homocysteine <=> Tetrahydrofolate + L-Methionine (R00946, EC 2.1.1.13). Catalysed by 5-methyltetrahydrofolate--homocysteine methyltransferase: metH (BCE_4332); methionine synthase / methylenetetrahydrofolate reductase (NADH): BCE_4333. Alternatively: 5-Methyltetrahydropteroyltri-L-glutamate + L-Homocysteine <=> Tetrahydropteroyltri-L-glutamate + L-Methionine (R04405, EC 2.1.1.14). Catalysed by 5-methyltetrahydropteroyltriglutamate--homocysteine methyltransferase: metE (BCE_4053).

Pimeloyl-ACP biosynthesis, BioC-BioH pathway, malonyl-ACP => pimeloyl-ACP (module M00572, complete in this genome)
Step 1: Malonyl-[acyl-carrier protein] <=> Malonyl-[acp] methyl ester. S-Adenosyl-L-methionine + Malonyl-[acyl-carrier protein] <=> S-Adenosyl-L-homocysteine + Malonyl-[acp] methyl ester (R09543, EC 2.1.1.197). Catalysed by malonyl-CoA O-methyltransferase: BCE_4185.
Step 2: Malonyl-[acp] methyl ester <=> 3-Ketoglutaryl-[acp] methyl ester. Malonyl-[acp] methyl ester + Malonyl-[acyl-carrier protein] <=> 3-Ketoglutaryl-[acp] methyl ester + CO2 + Acyl-carrier protein (R10115, EC 2.3.1.179). Catalysed by 3-oxoacyl-[acyl-carrier-protein] synthase II: fabF.
Step 3: 3-Ketoglutaryl-[acp] methyl ester <=> 3-Hydroxyglutaryl-[acp] methyl ester. 3-Ketoglutaryl-[acp] methyl ester + NADPH + H+ <=> 3-Hydroxyglutaryl-[acp] methyl ester + NADP+ (R10116, EC 1.1.1.100). Catalysed by 3-oxoacyl-[acyl-carrier protein] reductase: BCE_0194, BCE_3355, BCE_3570, BCE_3820, fabG, BCE_4759.
Step 4: 3-Hydroxyglutaryl-[acp] methyl ester <=> Enoylglutaryl-[acp] methyl ester. 3-Hydroxyglutaryl-[acp] methyl ester <=> Enoylglutaryl-[acp] methyl ester + H2O (R10117, EC 4.2.1.59). Catalysed by 3-hydroxyacyl-[acyl-carrier-protein] dehydratase: BCE_2939, fabZ.
Step 5: Enoylglutaryl-[acp] methyl ester <=> Glutaryl-[acp] methyl ester. Enoylglutaryl-[acp] methyl ester + NADPH + H+ <=> Glutaryl-[acp] methyl ester + NADP+ (R10118, EC 1.3.1.10). Catalysed by enoyl-[acyl-carrier protein] reductase I: fabI.
Step 6: Glutaryl-[acp] methyl ester <=> 3-Ketopimeloyl-[acp] methyl ester. Glutaryl-[acp] methyl ester + Malonyl-[acyl-carrier protein] <=> 3-Ketopimeloyl-[acp] methyl ester + CO2 + Acyl-carrier protein (R10119, EC 2.3.1.179). Catalysed by 3-oxoacyl-[acyl-carrier-protein] synthase II: fabF.
Step 7: 3-Ketopimeloyl-[acp] methyl ester <=> 3-Hydroxypimeloyl-[acp] methyl ester. 3-Ketopimeloyl-[acp] methyl ester + NADPH + H+ <=> 3-Hydroxypimeloyl-[acp] methyl ester + NADP+ (R10120, EC 1.1.1.100). Catalysed by 3-oxoacyl-[acyl-carrier protein] reductase: BCE_0194, BCE_3355, BCE_3570, BCE_3820, fabG, BCE_4759.
Step 8: 3-Hydroxypimeloyl-[acp] methyl ester <=> Enoylpimeloyl-[acp] methyl ester. 3-Hydroxypimeloyl-[acp] methyl ester <=> Enoylpimeloyl-[acp] methyl ester + H2O (R10121, EC 4.2.1.59). Catalysed by 3-hydroxyacyl-[acyl-carrier-protein] dehydratase: BCE_2939, fabZ.
Step 9: Enoylpimeloyl-[acp] methyl ester <=> Pimeloyl-[acyl-carrier protein] methyl ester. Enoylpimeloyl-[acp] methyl ester + NADPH + H+ <=> Pimeloyl-[acyl-carrier protein] methyl ester + NADP+ (R10122, EC 1.3.1.10). Catalysed by enoyl-[acyl-carrier protein] reductase I: fabI.
Step 10: Pimeloyl-[acyl-carrier protein] methyl ester <=> Pimeloyl-[acyl-carrier protein]. Pimeloyl-[acyl-carrier protein] methyl ester + H2O <=> Pimeloyl-[acyl-carrier protein] + Methanol (R09725, EC 3.1.1.85). Catalysed by pimeloyl-[acyl-carrier protein] methyl ester esterase: BCE_4186.

Riboflavin biosynthesis, plants and bacteria, GTP => riboflavin/FMN/FAD (module M00125, complete in this genome)
Step 1: GTP <=> 2,5-Diamino-6-(5-phospho-D-ribosylamino)pyrimidin-4(3H)-one. GTP + 4 H2O <=> Formate + 2,5-Diamino-6-(5-phospho-D-ribosylamino)pyrimidin-4(3H)-one + 2 Orthophosphate (R00425, EC 3.5.4.25). Catalysed by 3,4-dihydroxy 2-butanone 4-phosphate synthase / GTP cyclohydrolase II: ribBA (BCE_4181).
Step 2: 2,5-Diamino-6-(5-phospho-D-ribosylamino)pyrimidin-4(3H)-one <=> 5-Amino-6-(5'-phosphoribosylamino)uracil. 2,5-Diamino-6-(5-phospho-D-ribosylamino)pyrimidin-4(3H)-one + H2O <=> 5-Amino-6-(5'-phosphoribosylamino)uracil + Ammonia (R03459, EC 3.5.4.26). Catalysed by diaminohydroxyphosphoribosylaminopyrimidine deaminase / 5-amino-6-(5-phosphoribosylamino)uracil reductase: ribD (BCE_4179).
Step 3: 5-Amino-6-(5'-phosphoribosylamino)uracil <=> 5-Amino-6-(5'-phospho-D-ribitylamino)uracil. 5-Amino-6-(5'-phospho-D-ribitylamino)uracil + NADP+ <=> 5-Amino-6-(5'-phosphoribosylamino)uracil + NADPH + H+ (R03458, EC 1.1.1.193). Catalysed by diaminohydroxyphosphoribosylaminopyrimidine deaminase / 5-amino-6-(5-phosphoribosylamino)uracil reductase: ribD.
Step 4: 5-Amino-6-(5'-phospho-D-ribitylamino)uracil <=> 5-Amino-6-(1-D-ribitylamino)uracil. 5-Amino-6-(5'-phospho-D-ribitylamino)uracil + H2O <=> 5-Amino-6-(1-D-ribitylamino)uracil + Orthophosphate (R07280, EC 3.1.3.104). Catalysed by 5-amino-6-(5-phospho-D-ribitylamino)uracil phosphatase: BCE_1285.
Step 5: New starting compound: D-Ribulose 5-phosphate <=> L-3,4-Dihydroxybutan-2-one 4-phosphate. D-Ribulose 5-phosphate <=> L-3,4-Dihydroxybutan-2-one 4-phosphate + Formate (R07281, EC 4.1.99.12). Catalysed by 3,4-dihydroxy 2-butanone 4-phosphate synthase / GTP cyclohydrolase II: ribBA.
Step 6: 5-Amino-6-(1-D-ribitylamino)uracil + L-3,4-Dihydroxybutan-2-one 4-phosphate <=> 6,7-Dimethyl-8-(D-ribityl)lumazine. 5-Amino-6-(1-D-ribitylamino)uracil + L-3,4-Dihydroxybutan-2-one 4-phosphate <=> 6,7-Dimethyl-8-(D-ribityl)lumazine + 2 H2O + Orthophosphate (R04457, EC 2.5.1.78). Catalysed by 6,7-dimethyl-8-ribityllumazine synthase: ribH (BCE_4182).
Step 7: 6,7-Dimethyl-8-(D-ribityl)lumazine <=> Riboflavin. 2 6,7-Dimethyl-8-(D-ribityl)lumazine <=> Riboflavin + 5-Amino-6-(1-D-ribitylamino)uracil (R00066, EC 2.5.1.9). Catalysed by riboflavin synthase: ribE (BCE_4180).
Step 8: Riboflavin <=> FMN. ATP + Riboflavin <=> ADP + FMN (R00549, EC 2.7.1.26). Catalysed by riboflavin kinase / FMN adenylyltransferase: BCE_2150, ribC (BCE_3847).
Step 9: FMN <=> FAD. ATP + FMN <=> Diphosphate + FAD (R00161, EC 2.7.7.2). Catalysed by riboflavin kinase / FMN adenylyltransferase: BCE_2150, ribC.

Gluconeogenesis, oxaloacetate => fructose-6P (module M00003, complete in this genome)
Step 1: Oxaloacetate <=> Phosphoenolpyruvate. ATP + Oxaloacetate <=> ADP + Phosphoenolpyruvate + CO2 (R00341, EC 4.1.1.49). Catalysed by phosphoenolpyruvate carboxykinase (ATP): pckA (BCE_4916).
Step 2: Phosphoenolpyruvate <=> 2-Phospho-D-glycerate. Reaction R00658 (eno), as in step 9 of module M00001.
Step 3: 2-Phospho-D-glycerate <=> 3-Phospho-D-glycerate. Reaction R01518 (BCE_1822, BCE_2160, gpm, gpmA, BCE_3778, BCE_5107), as in step 8 of module M00001.
Step 4: 3-Phospho-D-glycerate <=> 3-Phospho-D-glyceroyl phosphate. Reaction R01512 (pgk), as in step 7 of module M00001.
Step 5: 3-Phospho-D-glyceroyl phosphate <=> D-Glyceraldehyde 3-phosphate. Reaction R01061 (gap), as in step 6 of module M00001. Alternatively: Reaction R01063 (gap), as in step 6 of module M00001.
Step 6: D-Glyceraldehyde 3-phosphate <=> Glycerone phosphate. Reaction R01015 (tpi), as in step 5 of module M00001.
Step 7: Glycerone phosphate + D-Glyceraldehyde 3-phosphate <=> D-Fructose 1,6-bisphosphate. Reaction R01068 (fba), as in step 4 of module M00001.
Step 8: D-Fructose 1,6-bisphosphate <=> D-Fructose 6-phosphate. D-Fructose 1,6-bisphosphate + H2O <=> D-Fructose 6-phosphate + Orthophosphate (R00762, EC 3.1.3.11). Catalysed by fructose-1,6-bisphosphatase II: fbp (BCE_5099), fbp (BCE_5462).

Menaquinone biosynthesis, chorismate (+ polyprenyl-PP) => menaquinol (module M00116, complete in this genome)
Step 1: Chorismate <=> Isochorismate (R01717, EC 5.4.4.2). Catalysed by isochorismate synthase: dhbC (BCE_2399); menaquinone-specific isochorismate synthase: menF (BCE_5016).
Step 2: Isochorismate <=> 2-Succinyl-5-enolpyruvyl-6-hydroxy-3-cyclohexene-1-carboxylate. Isochorismate + 2-Oxoglutarate <=> 2-Succinyl-5-enolpyruvyl-6-hydroxy-3-cyclohexene-1-carboxylate + CO2 (R08165, EC 2.2.1.9). Catalysed by 2-succinyl-5-enolpyruvyl-6-hydroxy-3-cyclohexene-1-carboxylate synthase: menD (BCE_5015).
Step 3: 2-Succinyl-5-enolpyruvyl-6-hydroxy-3-cyclohexene-1-carboxylate <=> (1R,6R)-6-Hydroxy-2-succinylcyclohexa-2,4-diene-1-carboxylate. 2-Succinyl-5-enolpyruvyl-6-hydroxy-3-cyclohexene-1-carboxylate <=> (1R,6R)-6-Hydroxy-2-succinylcyclohexa-2,4-diene-1-carboxylate + Pyruvate (R08166, EC 4.2.99.20). Catalysed by 2-succinyl-6-hydroxy-2,4-cyclohexadiene-1-carboxylate synthase: BCE_5014.
Step 4: (1R,6R)-6-Hydroxy-2-succinylcyclohexa-2,4-diene-1-carboxylate <=> 2-Succinylbenzoate. 2-Succinylbenzoate + H2O <=> (1R,6R)-6-Hydroxy-2-succinylcyclohexa-2,4-diene-1-carboxylate (R04031, EC 4.2.1.113). Catalysed by o-succinylbenzoate synthase: BCE_5011.
Step 5: 2-Succinylbenzoate <=> 2-Succinylbenzoyl-CoA. ATP + 2-Succinylbenzoate + CoA <=> AMP + Diphosphate + 2-Succinylbenzoyl-CoA (R04030, EC 6.2.1.26). Catalysed by o-succinylbenzoate---CoA ligase: BCE_5012.
Step 6: 2-Succinylbenzoyl-CoA <=> 1,4-Dihydroxy-2-naphthoyl-CoA. 2-Succinylbenzoyl-CoA <=> 1,4-Dihydroxy-2-naphthoyl-CoA + H2O (R07263, EC 4.1.3.36). Catalysed by naphthoate synthase: menB (BCE_5013).
Step 7: 1,4-Dihydroxy-2-naphthoyl-CoA <=> 1,4-Dihydroxy-2-naphthoate. 1,4-Dihydroxy-2-naphthoyl-CoA + H2O <=> 1,4-Dihydroxy-2-naphthoate + CoA (R07262, EC 3.1.2.28). Catalysed by 1,4-dihydroxy-2-naphthoyl-CoA hydrolase: BCE_5054.
Step 8: 1,4-Dihydroxy-2-naphthoate + all-trans-Polyprenyl diphosphate <=> Demethylmenaquinol. all-trans-Polyprenyl diphosphate + 1,4-Dihydroxy-2-naphthoate <=> Demethylmenaquinol + Diphosphate + CO2 (R10757, EC 2.5.1.74). Catalysed by 1,4-dihydroxy-2-naphthoate polyprenyltransferase: BCE_3198, BCE_5017.
Step 9: Demethylmenaquinol <=> Menaquinol. Demethylmenaquinol + S-Adenosyl-L-methionine <=> Menaquinol + S-Adenosyl-L-homocysteine (R09736, EC 2.1.1.163). Catalysed by demethylmenaquinone methyltransferase / 2-methoxy-6-polyprenyl-1,4-benzoquinol methylase: menG (BCE_1640).

C5 isoprenoid biosynthesis, non-mevalonate pathway (module M00096, complete in this genome)
Step 1: D-Glyceraldehyde 3-phosphate + Pyruvate <=> 1-Deoxy-D-xylulose 5-phosphate. Pyruvate + D-Glyceraldehyde 3-phosphate <=> 1-Deoxy-D-xylulose 5-phosphate + CO2 (R05636, EC 2.2.1.7). Catalysed by 1-deoxy-D-xylulose-5-phosphate synthase: dxs (BCE_4249).
Step 2: 1-Deoxy-D-xylulose 5-phosphate <=> 2-C-Methyl-D-erythritol 4-phosphate. 2-C-Methyl-D-erythritol 4-phosphate + NADP+ <=> 1-Deoxy-D-xylulose 5-phosphate + NADPH + H+ (R05688, EC 1.1.1.267). Catalysed by 1-deoxy-D-xylulose-5-phosphate reductoisomerase: dxr (BCE_3862).
Step 3: 2-C-Methyl-D-erythritol 4-phosphate <=> 4-(Cytidine 5'-diphospho)-2-C-methyl-D-erythritol. 2-C-Methyl-D-erythritol 4-phosphate + CTP <=> 4-(Cytidine 5'-diphospho)-2-C-methyl-D-erythritol + Diphosphate (R05633, EC 2.7.7.60). Catalysed by 2-C-methyl-D-erythritol 4-phosphate cytidylyltransferase: ispD (BCE_0085).
Step 4: 4-(Cytidine 5'-diphospho)-2-C-methyl-D-erythritol <=> 2-Phospho-4-(cytidine 5'-diphospho)-2-C-methyl-D-erythritol. 4-(Cytidine 5'-diphospho)-2-C-methyl-D-erythritol + ATP <=> 2-Phospho-4-(cytidine 5'-diphospho)-2-C-methyl-D-erythritol + ADP (R05634, EC 2.7.1.148). Catalysed by 4-diphosphocytidyl-2-C-methyl-D-erythritol kinase: ispE (BCE_0043).
Step 5: 2-Phospho-4-(cytidine 5'-diphospho)-2-C-methyl-D-erythritol <=> 2-C-Methyl-D-erythritol 2,4-cyclodiphosphate. 2-Phospho-4-(cytidine 5'-diphospho)-2-C-methyl-D-erythritol <=> 2-C-Methyl-D-erythritol 2,4-cyclodiphosphate + CMP (R05637, EC 4.6.1.12). Catalysed by 2-C-methyl-D-erythritol 2,4-cyclodiphosphate synthase: ispF (BCE_0086).
Step 6: 2-C-Methyl-D-erythritol 2,4-cyclodiphosphate <=> 1-Hydroxy-2-methyl-2-butenyl 4-diphosphate. 2-C-Methyl-D-erythritol 2,4-cyclodiphosphate + 2 Reduced ferredoxin <=> 1-Hydroxy-2-methyl-2-butenyl 4-diphosphate + H2O + 2 Oxidized ferredoxin (R08689, EC 1.17.7.1). Catalysed by (E)-4-hydroxy-3-methylbut-2-enyl-diphosphate synthase: gcpE (BCE_4358). Alternatively: 1-Hydroxy-2-methyl-2-butenyl 4-diphosphate + H2O + Oxidized flavodoxin <=> 2-C-Methyl-D-erythritol 2,4-cyclodiphosphate + Reduced flavodoxin (R10859, EC 1.17.7.3). Catalysed by (E)-4-hydroxy-3-methylbut-2-enyl-diphosphate synthase: gcpE.
Step 7: 1-Hydroxy-2-methyl-2-butenyl 4-diphosphate <=> Isopentenyl diphosphate. 1-Hydroxy-2-methyl-2-butenyl 4-diphosphate + 2 Reduced ferredoxin + 2 H+ <=> Isopentenyl diphosphate + 2 Oxidized ferredoxin + H2O (R05884, EC 1.17.7.4). Catalysed by 4-hydroxy-3-methylbut-2-en-1-yl diphosphate reductase: lytB (BCE_4368).
Step 8: Isopentenyl diphosphate <=> Dimethylallyl diphosphate (R01123, EC 5.3.3.2). Catalysed by isopentenyl-diphosphate Delta-isomerase: BCE_1626.

Heme biosynthesis, bacteria, glutamyl-tRNA => coproporphyrin III => heme (module M00926, complete in this genome)
Step 1: L-Glutamyl-tRNA(Glu) <=> (S)-4-Amino-5-oxopentanoate. L-Glutamyl-tRNA(Glu) + NADPH + H+ <=> (S)-4-Amino-5-oxopentanoate + tRNA(Glu) + NADP+ (R04109, EC 1.2.1.70). Catalysed by glutamyl-tRNA reductase: hemA (BCE_4557).
Step 2: (S)-4-Amino-5-oxopentanoate <=> 5-Aminolevulinate. 5-Aminolevulinate <=> (S)-4-Amino-5-oxopentanoate (R02272, EC 5.4.3.8). Catalysed by glutamate-1-semialdehyde 2,1-aminomutase: hemL (BCE_0586), hemL (BCE_4552).
Step 3: 5-Aminolevulinate <=> Porphobilinogen. 2 5-Aminolevulinate <=> Porphobilinogen + 2 H2O (R00036, EC 4.2.1.24). Catalysed by porphobilinogen synthase: hemB (BCE_4553).
Step 4: Porphobilinogen <=> Hydroxymethylbilane. 4 Porphobilinogen + H2O <=> Hydroxymethylbilane + 4 Ammonia (R00084, EC 2.5.1.61). Catalysed by hydroxymethylbilane synthase: hemC (BCE_4555).
Step 5: Hydroxymethylbilane <=> Uroporphyrinogen III. Hydroxymethylbilane <=> Uroporphyrinogen III + H2O (R03165, EC 4.2.1.75). Catalysed by uroporphyrinogen-III synthase: hemD (BCE_4554).
Step 6: Uroporphyrinogen III <=> Coproporphyrinogen III. Uroporphyrinogen III <=> Coproporphyrinogen III + 4 CO2 (R03197, EC 4.1.1.37). Catalysed by uroporphyrinogen decarboxylase: hemE (BCE_1167).
Step 7: Coproporphyrinogen III <=> Coproporphyrin III. Coproporphyrinogen III + 3 Oxygen <=> Coproporphyrin III + 3 Hydrogen peroxide (R04178, EC 1.3.3.15). Catalysed by protoporphyrinogen/coproporphyrinogen III oxidase: hemY (BCE_1169), hemY (BCE_2450).
Step 8: Coproporphyrin III <=> Fe-coproporphyrin III. Fe-coproporphyrin III + 2 H+ <=> Coproporphyrin III + Fe2+ (R11329, EC 4.99.1.9). Catalysed by protoporphyrin/coproporphyrin ferrochelatase: hemH (BCE_1168), hemH (BCE_1260).
Step 9: Fe-coproporphyrin III <=> Heme. Fe-coproporphyrin III + 2 Hydrogen peroxide <=> Heme + 2 CO2 + 4 H2O (R11522, EC 1.3.98.5). Catalysed by hydrogen peroxide-dependent heme synthase: BCE_5517.

Deoxyribonucleotide biosynthesis, ADP/GDP/CDP/UDP => dATP/dGTP/dCTP/dUTP (module M00053, complete in this genome)
Step 1: ADP <=> dADP. dADP + Thioredoxin disulfide + H2O <=> Thioredoxin + ADP (R02017, EC 1.17.4.1). Catalysed by ribonucleoside-diphosphate reductase alpha chain: nrdE (BCE_1470); ribonucleoside-diphosphate reductase beta chain: nrdF (BCE_1471).
Step 2: dADP <=> dATP. ATP + dADP <=> ADP + dATP (R01137, EC 2.7.4.6). Catalysed by nucleoside-diphosphate kinase: BCE_1642.
Step 3: New starting compound: GDP <=> dGDP. dGDP + Thioredoxin disulfide + H2O <=> GDP + Thioredoxin (R02019, EC 1.17.4.1). Catalysed by ribonucleoside-diphosphate reductase alpha chain: nrdE; ribonucleoside-diphosphate reductase beta chain: nrdF.
Step 4: dGDP <=> dGTP. ATP + dGDP <=> ADP + dGTP (R01857, EC 2.7.4.6). Catalysed by nucleoside-diphosphate kinase: BCE_1642.
Step 5: New starting compound: CDP <=> dCDP. dCDP + Thioredoxin disulfide + H2O <=> Thioredoxin + CDP (R02024, EC 1.17.4.1). Catalysed by ribonucleoside-diphosphate reductase alpha chain: nrdE; ribonucleoside-diphosphate reductase beta chain: nrdF.
Step 6: dCDP <=> dCTP. ATP + dCDP <=> ADP + dCTP (R02326, EC 2.7.4.6). Catalysed by nucleoside-diphosphate kinase: BCE_1642.
Step 7: New starting compound: UDP <=> dUDP. dUDP + Thioredoxin disulfide + H2O <=> Thioredoxin + UDP (R02018, EC 1.17.4.1). Catalysed by ribonucleoside-diphosphate reductase alpha chain: nrdE; ribonucleoside-diphosphate reductase beta chain: nrdF.
Step 8: dUDP <=> dUTP. ATP + dUDP <=> ADP + dUTP (R02331, EC 2.7.4.6). Catalysed by nucleoside-diphosphate kinase: BCE_1642.

Siroheme biosynthesis, glutamyl-tRNA => siroheme (module M00846, complete in this genome)
Step 1: L-Glutamyl-tRNA(Glu) <=> (S)-4-Amino-5-oxopentanoate. Reaction R04109 (hemA), as in step 1 of module M00926.
Step 2: (S)-4-Amino-5-oxopentanoate <=> 5-Aminolevulinate. Reaction R02272 (hemL), as in step 2 of module M00926.
Step 3: 5-Aminolevulinate <=> Porphobilinogen. Reaction R00036 (hemB), as in step 3 of module M00926.
Step 4: Porphobilinogen <=> Hydroxymethylbilane. Reaction R00084 (hemC), as in step 4 of module M00926.
Step 5: Hydroxymethylbilane <=> Uroporphyrinogen III. Reaction R03165 (hemD), as in step 5 of module M00926.
Step 6: Uroporphyrinogen III <=> Precorrin 2. 2 S-Adenosyl-L-methionine + Uroporphyrinogen III <=> 2 S-Adenosyl-L-homocysteine + Precorrin 2 (R03194, EC 2.1.1.107). Catalysed by uroporphyrin-III C-methyltransferase: cysG (BCE_1549).
Step 7: Precorrin 2 <=> Sirohydrochlorin. Precorrin 2 + NAD+ <=> Sirohydrochlorin + NADH + H+ (R03947, EC 1.3.1.76). Catalysed by precorrin-2 dehydrogenase: BCE_1551.
Step 8: Sirohydrochlorin <=> Siroheme. Siroheme + 2 H+ <=> Fe2+ + Sirohydrochlorin (R02864, EC 4.99.1.4). Catalysed by sirohydrochlorin ferrochelatase: BCE_1550.

PreQ1 biosynthesis, GTP => 7-Aminomethyl-7-deazaguanine (module M00988, complete in this genome)
Step 1: GTP <=> Formamidopyrimidine nucleoside triphosphate. Reaction R00428 (mtrA), as in step 1 of module M00126.
Step 2: Formamidopyrimidine nucleoside triphosphate <=> 2,5-Diaminopyrimidine nucleoside triphosphate. Reaction R05046 (mtrA), as in step 2 of module M00126.
Step 3: 2,5-Diaminopyrimidine nucleoside triphosphate <=> 2,5-Diamino-6-(5'-triphosphoryl-3',4'-trihydroxy-2'-oxopentyl)-amino-4-oxopyrimidine. Reaction R05048 (mtrA), as in step 3 of module M00126.
Step 4: 2,5-Diamino-6-(5'-triphosphoryl-3',4'-trihydroxy-2'-oxopentyl)-amino-4-oxopyrimidine <=> 7,8-Dihydroneopterin 3'-triphosphate. Reaction R04639 (mtrA), as in step 4 of module M00126.
Step 5: 7,8-Dihydroneopterin 3'-triphosphate <=> 6-Carboxy-5,6,7,8-tetrahydropterin. 7,8-Dihydroneopterin 3'-triphosphate + H2O <=> 6-Carboxy-5,6,7,8-tetrahydropterin + Acetaldehyde + Triphosphate (R09959, EC 4.1.2.50). Catalysed by 6-pyruvoyltetrahydropterin/6-carboxytetrahydropterin synthase: BCE_1459.
Step 6: 6-Carboxy-5,6,7,8-tetrahydropterin <=> 7-Carboxy-7-carbaguanine. 6-Carboxy-5,6,7,8-tetrahydropterin <=> 7-Carboxy-7-carbaguanine + Ammonia (R10002, EC 4.3.99.3). Catalysed by 7-carboxy-7-deazaguanine synthase: BCE_1460.
